Arginine and proline metabolism in Streptococcus pyogenes MGAS8232
Subsystem of AGORA2 Streptococcus pyogenes MGAS8232, a genome-scale metabolic model of Streptococcus pyogenes MGAS8232, version 2.01. It holds 11 reactions and 8 genes.

reaction | equation | compartment | EC | gene rule | PMID
5DOAN: 5-deoxyadenosine nuclosidase | 5-Deoxyadenosine + H2O -> 5-deoxyribose + Adenine | cytosol | - | - | -
ARGDA: Arginine deiminase | L-arginine + H2O -> L-citrulline + Ammonium | cytosol | 3.5.3.6 | SPYM18_RS06740 | -
CBMKr: Carbamate kinase | ATP + CO2 + Ammonium <-> ADP + Carbamoyl phosphate + 2 H+ | cytosol | 2.7.2.2 | SPYM18_RS06715 | -
EHGLAT: L-Erythro-4-Hydroxyglutamate:2-Oxoglutarate Aminotransferase | 2-Oxoglutarate + erythro-4-hydroxy-L-glutamate(1-) -> 4-hydroxy-2-oxoglutarate(2-) + L-glutamate | cytosol | 2.6.1.1 | SPYM18_RS03040 | -
DDPGA: 2-dehydro-3-deoxy-phosphogluconate aldolase | 4-hydroxy-2-oxoglutarate(2-) <-> glyoxylate + Pyruvate | cytosol | 4.1.2.14 | SPYM18_RS02995 and SPYM18_RS02995 | -
GLU5K: glutamate 5-kinase | ATP + L-glutamate -> ADP + L-Glutamate 5-phosphate | cytosol | 2.7.2.11 | SPYM18_RS07240 | -
G5SDr: Glutamate-5-semialdehyde dehydrogenase, reversible | L-Glutamate 5-phosphate + H+ + NADPH <-> L-Glutamate 5-semialdehyde + NADP+ + phosphate | cytosol | 1.2.1.41 | SPYM18_RS07235 | -
MTAN: methylthioadenosine nucleosidase | 5-Methylthioadenosine + H2O -> 5-Methylthio-D-ribose + Adenine | cytosol | 3.2.2.16 | SPYM18_RS02155 and SPYM18_RS02155 | -
ORNTA: ornithine transaminase | 2-Oxoglutarate + Ornithine -> L-Glutamate 5-semialdehyde + L-glutamate | cytosol | 2.6.1.13 | - | -
P5CRyr: L-ProlineNADP+ 5-oxidoreductase | NADP+ + L-proline <-> 1-Pyrroline-5-carboxylate + 2 H+ + NADPH | cytosol | 1.5.1.2 | SPYM18_RS00695 | -
PRO1x: L-ProlineNAD+ 5-Oxidoreductase | NAD+ + L-proline -> 1-Pyrroline-5-carboxylate + 2 H+ + NADH | cytosol | 1.5.1.2, 1.5.99.8 | SPYM18_RS00695 | -